Transport, Inner Membrane in an organism or community that the file does not name
Subsystem of 1167_or_mb1_mdr_rdr_dp_mb2_lib_bz_fix (JorgeAEP/JorgeEspejel_MasterThesis), a genome-scale metabolic model of an organism or community that the file does not name. It holds 135 reactions and 54 genes.
The model file names no subsystems; reactions are grouped by the subsystem or pathway that their identifiers have in BiGG, VMH, KEGG or MetaCyc, so a group may be only a fragment of its pathway.

1. 1,2 diacylglycerol transport via flipping (periplasm to cytoplasm, n-C16:1) (12DGR161tipp)
   1,2-Diacyl-sn-glycerol (dihexadec-9-enoyl, n-C16:1) [periplasm] → 1,2-Diacyl-sn-glycerol (dihexadec-9-enoyl, n-C16:1) [cytosol]
   MetaNetX MNXR94679

2. 2-Acyl-sn-glycero-3-phosphatidate (n-C16:0) transporter via facilitated diffusion (periplasm) (2AGPA160tipp)
   2-hexadecanoyl-sn-glycerol 3-phosphate [periplasm] → 2-hexadecanoyl-sn-glycerol 3-phosphate [cytosol]
   MetaNetX MNXR94746

3. 2-Acyl-sn-glycero-3-phosphatidate (n-C18:1) transporter via facilitated diffusion (periplasm) (2AGPA181tipp)
   2-octadec-11-enoyl-sn-glycerol 3-phosphate [periplasm] → 2-octadec-11-enoyl-sn-glycerol 3-phosphate [cytosol]
   MetaNetX MNXR94749

4. 2-Acyl-sn-glycero-3-phosphoethanolamine (n-C18:1) transporter via facilitated diffusion (periplasm) (2AGPE181tipp)
   2-Acyl-sn-glycero-3-phosphoethanolamine (n-C18:1) [periplasm] → 2-Acyl-sn-glycero-3-phosphoethanolamine (n-C18:1) [cytosol]
   MetaNetX MNXR94756

5. 2-Acyl-sn-glycero-3-phosphoglycerol (n-C12:0) transporter via facilitated diffusion (periplasm) (2AGPG120tipp)
   2-Acyl-sn-glycero-3-phosphoglycerol (n-C12:0) [periplasm] → 2-Acyl-sn-glycero-3-phosphoglycerol (n-C12:0) [cytosol]
   MetaNetX MNXR94764

6. 2-Acyl-sn-glycero-3-phosphoglycerol (n-C14:0) transporter via facilitated diffusion (periplasm) (2AGPG140tipp)
   2-Acyl-sn-glycero-3-phosphoglycerol (n-C14:0) [periplasm] → 2-Acyl-sn-glycero-3-phosphoglycerol (n-C14:0) [cytosol]
   MetaNetX MNXR94765

7. 2-Acyl-sn-glycero-3-phosphoglycerol (n-C14:1) transporter via facilitated diffusion (periplasm) (2AGPG141tipp)
   2-Acyl-sn-glycero-3-phosphoglycerol (n-C14:1) [periplasm] → 2-Acyl-sn-glycero-3-phosphoglycerol (n-C14:1) [cytosol]
   MetaNetX MNXR94766

8. 2-Acyl-sn-glycero-3-phosphoglycerol (n-C16:0) transporter via facilitated diffusion (periplasm) (2AGPG160tipp)
   2-Acyl-sn-glycero-3-phosphoglycerol (n-C16:0) [periplasm] → 2-Acyl-sn-glycero-3-phosphoglycerol (n-C16:0) [cytosol]
   MetaNetX MNXR94767

9. 2-Acyl-sn-glycero-3-phosphoglycerol (n-C18:0) transporter via facilitated diffusion (periplasm) (2AGPG180tipp)
   2-Acyl-sn-glycero-3-phosphoglycerol (n-C18:0) [periplasm] → 2-Acyl-sn-glycero-3-phosphoglycerol (n-C18:0) [cytosol]
   MetaNetX MNXR94769

10. 2-Acyl-sn-glycero-3-phosphoglycerol (n-C18:1) transporter via facilitated diffusion (periplasm) (2AGPG181tipp)
   2-Acyl-sn-glycero-3-phosphoglycerol (n-C18:1) [periplasm] → 2-Acyl-sn-glycero-3-phosphoglycerol (n-C18:1) [cytosol]
   MetaNetX MNXR94770

11. 4-hydroxybenzoate transport out via antiporter (4HBZt3pp)
   4-Hydroxybenzoate [cytosol] + H+ [periplasm] → 4-Hydroxybenzoate [periplasm] + H+ [cytosol]
   Genes: BDLOJB_01209

12. 5-Dehydro-D-gluconate transport via proton symport, reversible (periplasm) (5DGLCNt2rpp)
   5-Dehydro-D-gluconate [periplasm] + H+ [periplasm] → 5-Dehydro-D-gluconate [cytosol] + H+ [cytosol]
   Genes: BDLOJB_00554
   Rhea 28819, 28820; MetaNetX MNXR95066

13. Acetaldehyde reversible transport (periplasm) (ACALDtpp)
   Acetaldehyde [periplasm] ⇌ Acetaldehyde [cytosol]
   Genes: none (spontaneous)
   MetaNetX MNXR95212

14. Acetate transport out via proton symport (periplasm) (ACt2ipp)
   Acetate [periplasm] + H+ [periplasm] → Acetate [cytosol] + H+ [cytosol]
   MetaNetX MNXR95429

15. Adenosine transport in via proton symport (periplasm) (ADNt2pp)
   Adenosine [periplasm] + H+ [periplasm] → Adenosine [cytosol] + H+ [cytosol]
   Genes: BDLOJB_05062
   Rhea 29987, 29988; MetaNetX MNXR95461

16. 2-oxoglutarate reversible transport via symport (periplasm) (AKGt2rpp)
   2-Oxoglutarate [periplasm] + H+ [periplasm] → 2-Oxoglutarate [cytosol] + H+ [cytosol]
   Genes: BDLOJB_02902
   Rhea 29011, 29012; MetaNetX MNXR95661

17. Ampicilin transport  periplasm (APCtpp)
   Ampicillin [periplasm] → Ampicillin [cytosol]

18. L-arabinose transport via proton antiport (periplasm) (ARBt3ipp)
   L-Arabinose [cytosol] + H+ [periplasm] → L-Arabinose [periplasm] + H+ [cytosol]
   Genes: BDLOJB_00134 or BDLOJB_01646
   MetaNetX MNXR95937

19. Arsenite transporter via sodium antiport (periplasm) (ASO3t4pp)
   Arsenite [cytosol] + Sodium [periplasm] → Arsenite [periplasm] + Sodium [cytosol]
   Genes: BDLOJB_03716
   MetaNetX MNXR96071

20. L-aspartate transport via ABC system (periplasm) (ASPabcpp), EC 3.6.3.21
   L-Aspartate [periplasm] + ATP [cytosol] + H2O [cytosol] → ADP [cytosol] + L-Aspartate [cytosol] + H+ [cytosol] + Phosphate [cytosol]
   Genes: BDLOJB_03949
   Rhea 29039, 29040; MetaNetX MNXR96103

21. Aspartate transport via proton symport (2 H) (periplasm) (ASPt2_2pp)
   L-Aspartate [periplasm] + 2 H+ [periplasm] → L-Aspartate [cytosol] + 2 H+ [cytosol]
   Genes: BDLOJB_00706
   Rhea 29287, 29288; MetaNetX MNXR96104

22. Butyrate transport via sodium symport (periplasm) (BUTt4pp)
   Butyrate (n-C4:0) [periplasm] + Sodium [periplasm] → Butyrate (n-C4:0) [cytosol] + Sodium [cytosol]
   MetaNetX MNXR96354

23. Lysine/Cadaverine antiporter (periplasm) (CADVtpp)
   1,5-Diaminopentane [cytosol] + H+ [periplasm] + L-Lysine [periplasm] → 1,5-Diaminopentane [periplasm] + H+ [cytosol] + L-Lysine [cytosol]
   MetaNetX MNXR96445

24. Chloramphenicol transport via diffusion  periplasm to cytosol (CMt2ppi)
   Chloramphenicol [periplasm] → Chloramphenicol [cytosol]

25. CO2 transporter via diffusion (periplasm) (CO2tpp)
   CO2 [periplasm] ⇌ CO2 [cytosol]
   Genes: none (spontaneous)
   MetaNetX MNXR96810

26. Chromate transport via ABC system (periplasm) (CRO4abcpp)
   ATP [cytosol] + Chromate [periplasm] + H2O [cytosol] → ADP [cytosol] + Chromate [cytosol] + H+ [cytosol] + Phosphate [cytosol]
   Genes: BDLOJB_01921
   MetaNetX MNXR96912

27. Copper transport via ABC system (periplasm) (CUabcpp), EC 3.6.3.4
   ATP [cytosol] + Copper [periplasm] + H2O [cytosol] → ADP [cytosol] + Copper [cytosol] + H+ [cytosol] + Phosphate [cytosol]
   Genes: BDLOJB_04233
   Rhea 10376, 10377; MetaNetX MNXR96952

28. Cytidine transport in via proton symport (periplasm) (CYTDt2pp)
   Cytidine [periplasm] + H+ [periplasm] → Cytidine [cytosol] + H+ [cytosol]
   Genes: BDLOJB_05062
   Rhea 29983, 29984; MetaNetX MNXR97044

29. Co transport via diffusion (periplasm to cytosol) (Cotpp)
   Carbon monoxide [periplasm] ⇌ Carbon monoxide [cytosol]
   Genes: none (spontaneous)
   MetaNetX MNXR96863

30. Deoxyadenosine transport in via proton symport (periplasm) (DADNt2pp)
   Deoxyadenosine [periplasm] + H+ [periplasm] → Deoxyadenosine [cytosol] + H+ [cytosol]
   Genes: BDLOJB_05062
   Rhea 29979, 29980; MetaNetX MNXR97080

31. D-alanine transport via ABC peptide transporter (DALAabcpp)
   D-Alanine [periplasm] + ATP [cytosol] + H2O [cytosol] → ADP [cytosol] + D-Alanine [cytosol] + H+ [cytosol] + Phosphate [cytosol]

32. Deoxycytidine transport in via proton symport (periplasm) (DCYTt2pp)
   Deoxycytidine [periplasm] + H+ [periplasm] → Deoxycytidine [cytosol] + H+ [cytosol]
   Genes: BDLOJB_05062
   Rhea 29975, 29976; MetaNetX MNXR97209

33. Deoxyguanosine transport in via proton symport (periplasm) (DGSNt2pp)
   Deoxyguanosine [periplasm] + H+ [periplasm] → Deoxyguanosine [cytosol] + H+ [cytosol]
   Genes: BDLOJB_05062
   MetaNetX MNXR97325

34. Deoxyinosine transport in via proton symport (periplasm) (DINSt2pp)
   Deoxyinosine [periplasm] + H+ [periplasm] → Deoxyinosine [cytosol] + H+ [cytosol]
   Genes: BDLOJB_05062
   Rhea 29971, 29972; MetaNetX MNXR97465

35. Deoxyuridine transport in via proton symport (periplasm) (DURIt2pp)
   Deoxyuridine [periplasm] + H+ [periplasm] → Deoxyuridine [cytosol] + H+ [cytosol]
   Genes: BDLOJB_05062
   Rhea 29967, 29968; MetaNetX MNXR97820

36. Fatty-acid--CoA ligase (isovalerate transport via vectoral Co-A coupling) (FACOAL50It2pp)
   3-Methylbutanoic acid [periplasm] + ATP [cytosol] + Coenzyme A [cytosol] + H+ [periplasm] → AMP [cytosol] + H+ [cytosol] + Isovaleryl-CoA [cytosol] + Diphosphate [cytosol]
   MetaNetX MNXR99202

37. Fatty-acid--CoA ligase (pentanoate / valerate transport via vectoral Co-A coupling) (FACOAL50t2pp)
   ATP [cytosol] + Coenzyme A [cytosol] + H+ [periplasm] + Pentanoate [periplasm] → AMP [cytosol] + H+ [cytosol] + Diphosphate [cytosol] + Pentanoyl-CoA [cytosol]
   MetaNetX MNXR99203

38. Formaldehyde transport via diffusion (periplasm) (FALDtpp)
   Formaldehyde [periplasm] ⇌ Formaldehyde [cytosol]
   Genes: none (spontaneous)
   MetaNetX MNXR99238

39. Iron (III) transport via ABC system (GTP) (periplasm) (FE3Gabcpp)
   Iron (Fe3+) [periplasm] + GTP [cytosol] + H2O [cytosol] → Iron (Fe3+) [cytosol] + GDP [cytosol] + H+ [cytosol] + Phosphate [cytosol]
   Genes: BDLOJB_03468
   MetaNetX MNXR99513

40. L-fucose transport via proton symport (periplasm) (FUCtpp)
   L-Fucose [periplasm] + H+ [periplasm] → L-Fucose [cytosol] + H+ [cytosol]
   Genes: BDLOJB_00413
   MetaNetX MNXR99703

41. Fumarate transport via proton symport (2 H) (periplasm) (FUMt2_2pp)
   Fumarate [periplasm] + 2 H+ [periplasm] → Fumarate [cytosol] + 2 H+ [cytosol]
   Genes: BDLOJB_00706
   Rhea 29331, 29332; MetaNetX MNXR99711

42. D-galacturonate transport via proton symport, reversible (periplasm) (GALURt2rpp)
   D-Galacturonate [periplasm] + H+ [periplasm] → D-Galacturonate [cytosol] + H+ [cytosol]
   Genes: BDLOJB_00395 or BDLOJB_00524
   MetaNetX MNXR100020

43. D-gluconate transport via proton symport, reversible (periplasm) (GLCNt2rpp)
   D-Gluconate [periplasm] + H+ [periplasm] → D-Gluconate [cytosol] + H+ [cytosol]
   Genes: BDLOJB_00554
   Rhea 28831, 28832; MetaNetX MNXR100209

44. D-glucuronate transport via proton symport, reversible (periplasm) (GLCURt2rpp)
   D-Glucuronate [periplasm] + H+ [periplasm] → D-Glucuronate [cytosol] + H+ [cytosol]
   Genes: BDLOJB_00395 or BDLOJB_00524
   Rhea 28955, 28956; MetaNetX MNXR100234

45. D-glucose transport in via proton symport (periplasm) (GLCt2pp)
   D-Glucose [periplasm] + H+ [periplasm] → D-Glucose [cytosol] + H+ [cytosol]
   Genes: BDLOJB_04752
   MetaNetX MNXR100238

46. L-glutamine transport via ABC system (periplasm) (GLNabcpp), EC 3.6.3.21
   ATP [cytosol] + L-Glutamine [periplasm] + H2O [cytosol] → ADP [cytosol] + L-Glutamine [cytosol] + H+ [cytosol] + Phosphate [cytosol]
   Genes: BDLOJB_01243 or BDLOJB_04568
   Rhea 29895, 29896; MetaNetX MNXR100258

47. Glutarate reversible transport via symport  periplasm (GLUTARt2rpp)
   Glutarate [periplasm] + H+ [periplasm] → Glutarate [cytosol] + H+ [cytosol]
   Genes: BDLOJB_02902

48. L-glutamate transport via ABC system (periplasm) (GLUabcpp), EC 3.6.3.21
   ATP [cytosol] + L-Glutamate [periplasm] + H2O [cytosol] → ADP [cytosol] + L-Glutamate [cytosol] + H+ [cytosol] + Phosphate [cytosol]
   Genes: BDLOJB_03949
   Rhea 29035, 29036; MetaNetX MNXR100299

49. Glycerol transport via channel (periplasm) (GLYCtpp)
   Glycerol [cytosol] ⇌ Glycerol [periplasm]
   Genes: none (spontaneous)
   Rhea 29675, 29676; MetaNetX MNXR100343

50. Glutathione export via ABC system (cytoplasm to periplasm) (GTHRDabc2pp)
   ATP [cytosol] + Reduced glutathione [cytosol] + H2O [cytosol] → ADP [cytosol] + Reduced glutathione [periplasm] + H+ [cytosol] + Phosphate [cytosol]
   Genes: BDLOJB_00275
   Rhea 29787, 29788; MetaNetX MNXR100447

51. H2O transport via diffusion (periplasm) (H2Otpp)
   H2O [periplasm] ⇌ H2O [cytosol]
   Genes: BDLOJB_04058 (can also be spontaneous)
   Rhea 29667, 29668; MetaNetX MNXR98641

52. Hydrogen transport diffusion (periplasm) (H2tpp)
   Hydrogen [periplasm] ⇌ Hydrogen [cytosol]
   Genes: none (spontaneous)
   MetaNetX MNXR100495

53. L-histidine transport via ABC system (periplasm) (HISabcpp), EC 3.6.3.21
   ATP [cytosol] + H2O [cytosol] + L-Histidine [periplasm] → ADP [cytosol] + H+ [cytosol] + L-Histidine [cytosol] + Phosphate [cytosol]
   Genes: BDLOJB_01515
   Rhea 29891, 29892; MetaNetX MNXR100644

54. L-histidine reversible transport via proton symport (periplasm) (HISt2rpp)
   H+ [periplasm] + L-Histidine [periplasm] → H+ [cytosol] + L-Histidine [cytosol]
   Genes: BDLOJB_01574
   Rhea 37047, 37048; MetaNetX MNXR100645

55. L-homoserineserine efflux via proton symport (HOMt2pp)
   H+ [periplasm] + L-Homoserine [cytosol] → H+ [cytosol] + L-Homoserine [periplasm]
   Genes: BDLOJB_05053
   Rhea 29003, 29004; MetaNetX MNXR100676

56. L-idonate transport via proton symport, reversible (periplasm) (IDONt2rpp), EC 3.6.3
   H+ [periplasm] + L-Idonate [periplasm] → H+ [cytosol] + L-Idonate [cytosol]
   Genes: BDLOJB_00554
   Rhea 29571, 29572; MetaNetX MNXR100803

57. Indole transport via proton symport, irreversible (periplasm) (INDOLEt2pp)
   H+ [periplasm] + Indole [periplasm] → H+ [cytosol] + Indole [cytosol]
   Genes: BDLOJB_00417 or BDLOJB_02409 or (BDLOJB_02409 and BDLOJB_02410)
   Rhea 29227, 29228; MetaNetX MNXR100835

58. Na+/myo-inositol symporter (periplasm) (INOSTt4pp)
   Myo-Inositol [periplasm] + Sodium [periplasm] → Myo-Inositol [cytosol] + Sodium [cytosol]
   Genes: BDLOJB_01587
   MetaNetX MNXR100840

59. KDO(2)-lipid IV A transport via ABC system (periplasm) (K2L4Aabcpp)
   ATP [cytosol] + H2O [cytosol] + KDO(2)-lipid IV(A) [cytosol] → ADP [cytosol] + H+ [cytosol] + KDO(2)-lipid IV(A) [periplasm] + Phosphate [cytosol]
   Genes: BDLOJB_00937 or BDLOJB_01521
   Rhea 35247, 35248; MetaNetX MNXR100899

60. L-alanyl-D-glutamate transport in via proton symport (periplasm) (LALADGLUtpp)
   L-alanine-D-glutamate [periplasm] + H+ [periplasm] → L-alanine-D-glutamate [cytosol] + H+ [cytosol]
   Genes: BDLOJB_02917
   Rhea 35123, 35124; MetaNetX MNXR101004

61. L-alanyl-L-glutamate transport in via proton symport (periplasm) (LALALGLUtpp)
   L-alanine-L-glutamate [periplasm] + H+ [periplasm] → L-alanine-L-glutamate [cytosol] + H+ [cytosol]
   Genes: BDLOJB_02917
   Rhea 35131, 35132; MetaNetX MNXR101006

62. Lactose transport via proton aniport (periplasm) (LCTSt3ipp)
   H+ [periplasm] + Lactose [cytosol] → H+ [cytosol] + Lactose [periplasm]
   Genes: BDLOJB_00134 or BDLOJB_01646 or BDLOJB_05047
   Rhea 28863, 28864; MetaNetX MNXR101026

63. L-lysine transport via ABC system (periplasm) (LYSabcpp), EC 3.6.3.21
   ATP [cytosol] + H2O [cytosol] + L-Lysine [periplasm] → ADP [cytosol] + H+ [cytosol] + L-Lysine [cytosol] + Phosphate [cytosol]
   Genes: BDLOJB_00577 or BDLOJB_01515
   Rhea 29887, 29888; MetaNetX MNXR101265

64. L-Lyxose transport via proton symport (periplasm) (LYXt2pp)
   H+ [periplasm] + L-Lyxose [periplasm] → H+ [cytosol] + L-Lyxose [cytosol]
   Genes: BDLOJB_00498
   MetaNetX MNXR101271

65. D-Malate transport via proton symport (2 H) (periplasm) (MALDt2_2pp)
   2 H+ [periplasm] + D-Malate [periplasm] → 2 H+ [cytosol] + D-Malate [cytosol]
   Genes: BDLOJB_00706
   Rhea 28715, 28716; MetaNetX MNXR101340

66. Malate transport via proton symport (2 H) (periplasm) (MALt2_2pp)
   2 H+ [periplasm] + L-Malate [periplasm] → 2 H+ [cytosol] + L-Malate [cytosol]
   Genes: BDLOJB_00706 or BDLOJB_03020
   Rhea 29339, 29340; MetaNetX MNXR101370

67. Methanol reversible transport via diffusion (periplasm) (MEOHtrpp)
   Methanol [periplasm] ⇌ Methanol [cytosol]
   Genes: none (spontaneous)
   Rhea 34871, 34872; MetaNetX MNXR101464

68. D-methionine transport via ABC system (periplasm) (METDabcpp)
   ATP [cytosol] + H2O [cytosol] + D-Methionine [periplasm] → ADP [cytosol] + H+ [cytosol] + D-Methionine [cytosol] + Phosphate [cytosol]
   Genes: BDLOJB_01921 or BDLOJB_03949 or (BDLOJB_00295 and BDLOJB_00297) or (BDLOJB_00296 and BDLOJB_00297) or (BDLOJB_00295 and BDLOJB_00296 and BDLOJB_00297)
   Rhea 29767, 29768; MetaNetX MNXR101472

69. L-methionine transport via ABC system (periplasm) (METabcpp)
   ATP [cytosol] + H2O [cytosol] + L-Methionine [periplasm] → ADP [cytosol] + H+ [cytosol] + L-Methionine [cytosol] + Phosphate [cytosol]
   Genes: BDLOJB_01921 or BDLOJB_03949 or (BDLOJB_00295 and BDLOJB_00297) or (BDLOJB_00296 and BDLOJB_00297) or (BDLOJB_00295 and BDLOJB_00296 and BDLOJB_00297)
   Rhea 29779, 29780; MetaNetX MNXR101489

70. Magnesium transport in via proton symport (periplasm) (MGt2pp)
   H+ [periplasm] + Magnesium [periplasm] → H+ [cytosol] + Magnesium [cytosol]
   Genes: BDLOJB_04347
   MetaNetX MNXR101553

71. Passive diffusion (M_XYLtpp)
   M-Xylene [periplasm] ⇌ M-Xylene [cytosol]
   MetaNetX MNXR101794

72. NMN permease (periplasm) (NMNPtpp)
   NMN [periplasm] → NMN [cytosol]
   Genes: BDLOJB_03096
   Rhea 28482, 28483; MetaNetX MNXR101972

73. Nitrate transport in via proton symport (periplasm) (NO3t2pp)
   H+ [periplasm] + Nitrate [periplasm] → H+ [cytosol] + Nitrate [cytosol]
   Genes: BDLOJB_00874
   MetaNetX MNXR101993

74. Oxaloacetate transport via proton symport 2 H  periplasm (OAAt2_2pp)
   2 H+ [periplasm] + Oxaloacetate [periplasm] → 2 H+ [cytosol] + Oxaloacetate [cytosol]
   Genes: BDLOJB_00706
   MetaNetX MNXR102101

75. Ornithine transport via ABC system (periplasm) (ORNabcpp), EC 3.6.3.21
   ATP [cytosol] + H2O [cytosol] + Ornithine [periplasm] → ADP [cytosol] + H+ [cytosol] + Ornithine [cytosol] + Phosphate [cytosol]
   Genes: BDLOJB_00577 or BDLOJB_01515
   Rhea 29883, 29884; MetaNetX MNXR102222

76. Orotate transport via proton symport (2 H) (periplasm) (OROTt2_2pp)
   2 H+ [periplasm] + Orotate [periplasm] → 2 H+ [cytosol] + Orotate [cytosol]
   Genes: BDLOJB_00706 or BDLOJB_03020
   Rhea 29347, 29348; MetaNetX MNXR102229

77. Phosphatidate transport via ABC system (n-C16:0, periplasm) (PA160abcpp)
   ATP [cytosol] + H2O [cytosol] + 1,2-dihexadecanoyl-sn-glycerol 3-phosphate [cytosol] → ADP [cytosol] + H+ [cytosol] + 1,2-dihexadecanoyl-sn-glycerol 3-phosphate [periplasm] + Phosphate [cytosol]
   Genes: BDLOJB_00937 or BDLOJB_01521 or BDLOJB_04980
   MetaNetX MNXR102307

78. Phosphatidate transport via ABC system (n-C16:1, periplasm) (PA161abcpp)
   ATP [cytosol] + H2O [cytosol] + 1,2-dihexadec-9-enoyl-sn-glycerol 3-phosphate [cytosol] → ADP [cytosol] + H+ [cytosol] + 1,2-dihexadec-9-enoyl-sn-glycerol 3-phosphate [periplasm] + Phosphate [cytosol]
   Genes: BDLOJB_00937 or BDLOJB_01521 or BDLOJB_04980
   MetaNetX MNXR102308

79. Phosphatidate transport via ABC system (n-C18:1, periplasm) (PA181abcpp)
   ATP [cytosol] + H2O [cytosol] + 1,2-dioctadec-11-enoyl-sn-glycerol 3-phosphate [cytosol] → ADP [cytosol] + H+ [cytosol] + 1,2-dioctadec-11-enoyl-sn-glycerol 3-phosphate [periplasm] + Phosphate [cytosol]
   Genes: BDLOJB_00937 or BDLOJB_01521 or BDLOJB_04980
   MetaNetX MNXR102310

80. Phosphatidylethanolamine transport via ABC system (n-C16:0, periplasm) (PE160abcpp)
   ATP [cytosol] + H2O [cytosol] + Phosphatidylethanolamine (dihexadecanoyl, n-C16:0) [cytosol] → ADP [cytosol] + H+ [cytosol] + Phosphatidylethanolamine (dihexadecanoyl, n-C16:0) [periplasm] + Phosphate [cytosol]
   Genes: BDLOJB_00937 or BDLOJB_01521 or BDLOJB_04980
   MetaNetX MNXR102444

81. Phosphatidylethanolamine transport via ABC system (n-C16:1, periplasm) (PE161abcpp)
   ATP [cytosol] + H2O [cytosol] + Phosphatidylethanolamine (dihexadec-9enoyl, n-C16:1) [cytosol] → ADP [cytosol] + H+ [cytosol] + Phosphatidylethanolamine (dihexadec-9enoyl, n-C16:1) [periplasm] + Phosphate [cytosol]
   Genes: BDLOJB_00937 or BDLOJB_01521 or BDLOJB_04980
   MetaNetX MNXR102445

82. Phosphatidylethanolamine transport via ABC system (n-C18:1, periplasm) (PE181abcpp)
   ATP [cytosol] + H2O [cytosol] + Phosphatidylethanolamine (dioctadec-11-enoyl, n-C18:1) [cytosol] → ADP [cytosol] + H+ [cytosol] + Phosphatidylethanolamine (dioctadec-11-enoyl, n-C18:1) [periplasm] + Phosphate [cytosol]
   Genes: BDLOJB_00937 or BDLOJB_01521 or BDLOJB_04980
   MetaNetX MNXR102459

83. Phosphatidylglycerol transport via ABC system (n-C12:0, periplasm) (PG120abcpp)
   ATP [cytosol] + H2O [cytosol] + Phosphatidylglycerol (didodecanoyl, n-C12:0) [cytosol] → ADP [cytosol] + H+ [cytosol] + Phosphatidylglycerol (didodecanoyl, n-C12:0) [periplasm] + Phosphate [cytosol]
   Genes: BDLOJB_00937 or BDLOJB_01521 or BDLOJB_04980
   MetaNetX MNXR102516

84. Phosphatidylglycerol transport via ABC system (n-C14:0, periplasm) (PG140abcpp)
   ATP [cytosol] + H2O [cytosol] + Phosphatidylglycerol (ditetradecanoyl, n-C14:0) [cytosol] → ADP [cytosol] + H+ [cytosol] + Phosphatidylglycerol (ditetradecanoyl, n-C14:0) [periplasm] + Phosphate [cytosol]
   Genes: BDLOJB_00937 or BDLOJB_01521 or BDLOJB_04980
   MetaNetX MNXR102517

85. Phosphatidylglycerol transport via ABC system (n-C14:1, periplasm) (PG141abcpp)
   ATP [cytosol] + H2O [cytosol] + Phosphatidylglycerol (ditetradec-7-enoyl, n-C14:1) [cytosol] → ADP [cytosol] + H+ [cytosol] + Phosphatidylglycerol (ditetradec-7-enoyl, n-C14:1) [periplasm] + Phosphate [cytosol]
   Genes: BDLOJB_00937 or BDLOJB_01521 or BDLOJB_04980
   MetaNetX MNXR102518

86. Phosphatidylglycerol transport via ABC system (n-C16:0, periplasm) (PG160abcpp)
   ATP [cytosol] + H2O [cytosol] + Phosphatidylglycerol (dihexadecanoyl, n-C16:0) [cytosol] → ADP [cytosol] + H+ [cytosol] + Phosphatidylglycerol (dihexadecanoyl, n-C16:0) [periplasm] + Phosphate [cytosol]
   Genes: BDLOJB_00937 or BDLOJB_01521 or BDLOJB_04980
   MetaNetX MNXR102519

87. Phosphatidylglycerol transport via ABC system (n-C16:1, periplasm) (PG161abcpp)
   ATP [cytosol] + H2O [cytosol] + Phosphatidylglycerol (dihexadec-9-enoyl, n-C16:1) [cytosol] → ADP [cytosol] + H+ [cytosol] + Phosphatidylglycerol (dihexadec-9-enoyl, n-C16:1) [periplasm] + Phosphate [cytosol]
   Genes: BDLOJB_00937 or BDLOJB_01521 or BDLOJB_04980
   MetaNetX MNXR102520

88. Phosphatidylglycerol transport via ABC system (n-C18:0, periplasm) (PG180abcpp)
   ATP [cytosol] + H2O [cytosol] + Phosphatidylglycerol (dioctadecanoyl, n-C18:0) [cytosol] → ADP [cytosol] + H+ [cytosol] + Phosphatidylglycerol (dioctadecanoyl, n-C18:0) [periplasm] + Phosphate [cytosol]
   Genes: BDLOJB_00937 or BDLOJB_01521 or BDLOJB_04980
   MetaNetX MNXR102521

89. Phosphatidylglycerol transport via ABC system (n-C18:1, periplasm) (PG181abcpp)
   ATP [cytosol] + H2O [cytosol] + Phosphatidylglycerol (dioctadec-11-enoyl, n-C18:1) [cytosol] → ADP [cytosol] + H+ [cytosol] + Phosphatidylglycerol (dioctadec-11-enoyl, n-C18:1) [periplasm] + Phosphate [cytosol]
   Genes: BDLOJB_00937 or BDLOJB_01521 or BDLOJB_04980
   MetaNetX MNXR102524

90. Phosphatidylglycerophosphate transport via ABC system (n-C16:0, periplasm) (PGP160abcpp)
   ATP [cytosol] + H2O [cytosol] + Phosphatidylglycerophosphate (dihexadecanoyl, n-C16:0) [cytosol] → ADP [cytosol] + H+ [cytosol] + Phosphatidylglycerophosphate (dihexadecanoyl, n-C16:0) [periplasm] + Phosphate [cytosol]
   Genes: BDLOJB_00937 or BDLOJB_01521 or BDLOJB_04980
   MetaNetX MNXR102553

91. L-phenylalanine reversible transport via proton symport (periplasm) (PHEt2rpp)
   H+ [periplasm] + L-Phenylalanine [periplasm] → H+ [cytosol] + L-Phenylalanine [cytosol]
   Genes: BDLOJB_01574
   Rhea 28923, 28924; MetaNetX MNXR102635

92. Inorganic diphosphatase (one proton translocation) (periplasm) (PPA_1pp), EC 3.6.1.1
   H2O [cytosol] + Diphosphate [cytosol] → H+ [periplasm] + 2 Phosphate [cytosol]
   Genes: BDLOJB_02981
   Rhea 24576, 24577; KEGG R00004; MetaNetX MNXR100808

93. Na+/Propionate symporter (periplasm) (PPAt4pp)
   Sodium [periplasm] + Propionate (n-C3:0) [periplasm] → Sodium [cytosol] + Propionate (n-C3:0) [cytosol]
   MetaNetX MNXR103093

94. L-Prolinylglycine (Pro-Gly) transport via ABC system (periplasm) (PROGLYabcpp)
   ATP [cytosol] + H2O [cytosol] + L-Prolinylglycine [periplasm] → ADP [cytosol] + H+ [cytosol] + Phosphate [cytosol] + L-Prolinylglycine [cytosol]
   MetaNetX MNXR103190

95. Putrescine transport via ABC system (periplasm) (PTRCabcpp), EC 3.6.3.31
   ATP [cytosol] + H2O [cytosol] + Putrescine [periplasm] → ADP [cytosol] + H+ [cytosol] + Phosphate [cytosol] + Putrescine [cytosol]
   Genes: BDLOJB_01723
   Rhea 29995, 29996; MetaNetX MNXR103338

96. Pyruvate transport via sodium symport (PYRt4pp)
   Sodium [periplasm] + Pyruvate [periplasm] → Sodium [cytosol] + Pyruvate [cytosol]
   MetaNetX MNXR103387

97. P methyltoluene passive diffusion (P_XYLtpp)
   P-methyltoluene [periplasm] → P-methyltoluene [cytosol]
   MetaNetX MNXR103388

98. D-ribose transport via ABC system (periplasm) (RIBabcpp), EC 3.6.3.17
   ATP [cytosol] + H2O [cytosol] + D-Ribose [periplasm] → ADP [cytosol] + H+ [cytosol] + Phosphate [cytosol] + D-Ribose [cytosol]
   Genes: BDLOJB_00039 or BDLOJB_02737
   Rhea 29903, 29904; MetaNetX MNXR104034

99. L-rhamnose transport via proton symport (periplasm) (RMNtpp)
   H+ [periplasm] + L-Rhamnose [periplasm] → H+ [cytosol] + L-Rhamnose [cytosol]
   Genes: BDLOJB_00498
   Rhea 29947, 29948; MetaNetX MNXR104041

100. Salmochelin S4 transport via ABC system periplasm (SALCHS4abcpp)
   ATP [cytosol] + H2O [cytosol] + Salmochelin-S4 [cytosol] → ADP [cytosol] + H+ [cytosol] + Phosphate [cytosol] + Salmochelin-S4 [periplasm]
   Genes: BDLOJB_00275
   MetaNetX MNXR104260

101. Shikimate transport in via proton symport (periplasm) (SKMt2pp)
   H+ [periplasm] + Shikimate [periplasm] → H+ [cytosol] + Shikimate [cytosol]
   Genes: BDLOJB_02902
   Rhea 28971, 28972; MetaNetX MNXR104393

102. Sulfite transport via ABC system (periplasm) (SO3abcpp)
   ATP [cytosol] + H2O [cytosol] + Sulfite [periplasm] → ADP [cytosol] + H+ [cytosol] + Phosphate [cytosol] + Sulfite [cytosol]
   Genes: BDLOJB_01921
   MetaNetX MNXR104458

103. Spermidine transport out via proton antiport (periplasm) (SPMDt3pp)
   H+ [periplasm] + Spermidine [cytosol] → H+ [cytosol] + Spermidine [periplasm]
   Genes: BDLOJB_02084
   Rhea 28735, 28736; MetaNetX MNXR104497

104. Thymidine transport in via proton symport (periplasm) (THMDt2pp)
   H+ [periplasm] + Thymidine [periplasm] → H+ [cytosol] + Thymidine [cytosol]
   Genes: BDLOJB_05062
   Rhea 29955, 29956; MetaNetX MNXR104818

105. L-threonine efflux transport via proton antiport (periplasm) (THRt2pp)
   H+ [periplasm] + L-Threonine [cytosol] → H+ [cytosol] + L-Threonine [periplasm]
   Genes: BDLOJB_05053
   Rhea 28995, 28996; MetaNetX MNXR104851

106. Trinitrotoluene transport via diffusion  periplasm to cytosol  irreversible (TNTtpp)
   2 4 6 Trinitrotoluene [periplasm] → 2 4 6 Trinitrotoluene [cytosol]

107. Toluene transport via diffusion (TOLtpp)
   Toluene [periplasm] → Toluene [cytosol]
   MetaNetX MNXR104917

108. L-tryptophan reversible transport via proton symport (periplasm) (TRPt2rpp)
   H+ [periplasm] + L-Tryptophan [periplasm] → H+ [cytosol] + L-Tryptophan [cytosol]
   Genes: BDLOJB_01574
   Rhea 28879, 28880; MetaNetX MNXR104950

109. Tetracycline transport (TTRCYCt2pp)
   H+ [periplasm] + Tetracycline [periplasm] → H+ [cytosol] + Tetracycline [cytosol]

110. L-tyrosine reversible transport via proton symport (periplasm) (TYRt2rpp)
   H+ [periplasm] + L-Tyrosine [periplasm] → H+ [cytosol] + L-Tyrosine [cytosol]
   Genes: BDLOJB_01574
   Rhea 28875, 28876; MetaNetX MNXR105003

111. Uridine transport in via proton symport (periplasm) (URIt2pp)
   H+ [periplasm] + Uridine [periplasm] → H+ [cytosol] + Uridine [cytosol]
   Genes: BDLOJB_05062
   Rhea 29951, 29952; MetaNetX MNXR105166

112. Xanthosine transport via proton symport (periplasm) (XTSNt2rpp)
   H+ [periplasm] + Xanthosine [periplasm] → H+ [cytosol] + Xanthosine [cytosol]
   Genes: BDLOJB_05062
   Rhea 28939, 28940; MetaNetX MNXR105246

113. D-xylose transport in via proton symport (periplasm) (XYLt2pp)
   H+ [periplasm] + D-Xylose [periplasm] → H+ [cytosol] + D-Xylose [cytosol]
   Genes: BDLOJB_01580 or BDLOJB_04752
   Rhea 28959, 28960; MetaNetX MNXR105271

114. Arsenate reversible transport via symport (periplasm) (ASO4rt2rpp)
   Arsenate [periplasm] + H+ [periplasm] → Arsenate [cytosol] + H+ [cytosol]
   MetaNetX MNXR96074

115. Arsenate transporter via sodium antiport (periplasm) (ASO4t4pp)
   Arsenate [cytosol] + Sodium [periplasm] → Arsenate [periplasm] + Sodium [cytosol]
   Genes: BDLOJB_03716
   MetaNetX MNXR96075

116. Cadmium (Cd+2) transport out via proton antiport (periplasm) (CD2t4pp)
   Cadmium [cytosol] + H+ [periplasm] + Potassium [periplasm] → Cadmium [periplasm] + H+ [cytosol] + Potassium [cytosol]
   Genes: BDLOJB_03728 or (BDLOJB_00013 and BDLOJB_04547)
   MetaNetX MNXR96498

117. Ammonium transport out via K+ antiport (periplasm) (NH4t4pp)
   Potassium [cytosol] + Ammonium [periplasm] → Potassium [periplasm] + Ammonium [cytosol]
   Genes: BDLOJB_03836
   MetaNetX MNXR101952

118. Cobalt transport out via proton antiporter (periplasm) (COBALTt4pp)
   Co2+ [cytosol] + H+ [periplasm] + Potassium [periplasm] → Co2+ [periplasm] + H+ [cytosol] + Potassium [cytosol]
   Genes: BDLOJB_03728 or (BDLOJB_00013 and BDLOJB_04547)
   MetaNetX MNXR96822

119. Iron(II) transport out via antiport (periplasm) (FE2t4pp)
   Fe2+ [cytosol] + H+ [periplasm] + Potassium [periplasm] → Fe2+ [periplasm] + H+ [cytosol] + Potassium [cytosol]
   Genes: BDLOJB_03728 or (BDLOJB_00013 and BDLOJB_04547)
   MetaNetX MNXR99507

120. Iron (II) transport via ABC system (GTP) (periplasm) (FE2Gabcpp)
   Fe2+ [periplasm] + GTP [cytosol] + H2O [cytosol] → Fe2+ [cytosol] + GDP [cytosol] + H+ [cytosol] + Phosphate [cytosol]
   Genes: BDLOJB_03468
   MetaNetX MNXR99502

121. H+/K+ gastric/non-gastric P-ATPase and ABC ATPase (periplasm) (HKtpp), EC 3.6.3.10, 3.6.3.12
   ATP [cytosol] + H2O [cytosol] + Potassium [periplasm] → ADP [cytosol] + H+ [periplasm] + Potassium [cytosol] + Phosphate [cytosol]
   Genes: BDLOJB_03573
   Rhea 16777, 16778; MetaNetX MNXR100657

122. Nickel transport out via antiport (periplasm) (NI2t4pp)
   H+ [periplasm] + Potassium [periplasm] + Nickel [cytosol] → H+ [cytosol] + Potassium [cytosol] + Nickel [periplasm]
   Genes: BDLOJB_03728 or (BDLOJB_00013 and BDLOJB_04547)
   MetaNetX MNXR101957

123. Zinc transport out via antiport (periplasm) (ZN2t4pp)
   H+ [periplasm] + Potassium [periplasm] + Zinc [cytosol] → H+ [cytosol] + Potassium [cytosol] + Zinc [periplasm]
   Genes: BDLOJB_03728 or (BDLOJB_00013 and BDLOJB_04547)
   MetaNetX MNXR105279

124. Choline transport via ABC system (periplasm) (CHLabcpp)
   ATP [cytosol] + Choline [periplasm] + H2O [cytosol] → ADP [cytosol] + Choline [cytosol] + H+ [cytosol] + Phosphate [cytosol]
   Genes: BDLOJB_04568
   Rhea 38715, 38716; MetaNetX MNXR96691

125. Choline transport via proton antiport (periplasm) (CHLt3pp)
   Choline [cytosol] + H+ [periplasm] → Choline [periplasm] + H+ [cytosol]
   Genes: BDLOJB_03084

126. D-arabinose transport via proton symport (periplasm) (DARBt2rpp)
   D Arabinose [periplasm] + H+ [periplasm] → D Arabinose [cytosol] + H+ [cytosol]
   MetaNetX MNXR97148

127. D-arabinose transport via proton antiport (periplasm) (DARBt3ipp)
   D Arabinose [cytosol] + H+ [periplasm] → D Arabinose [periplasm] + H+ [cytosol]
   Genes: BDLOJB_00134
   MetaNetX MNXR97149

128. Glycine betaine transport via ABC system (periplasm) (GLYBabcpp)
   ATP [cytosol] + Glycine betaine [periplasm] + H2O [cytosol] → ADP [cytosol] + Glycine betaine [cytosol] + H+ [cytosol] + Phosphate [cytosol]
   Genes: BDLOJB_00577 or BDLOJB_04568
   Rhea 32783, 32784; MetaNetX MNXR100314

129. Glycine betaine transport via proton antiport (periplasm) (GLYBt3pp)
   Glycine betaine [cytosol] + H+ [periplasm] → Glycine betaine [periplasm] + H+ [cytosol]
   Genes: BDLOJB_03084

130. Guanosine transport in via proton symport (periplasm) (GSNt2pp)
   Guanosine [periplasm] + H+ [periplasm] → Guanosine [cytosol] + H+ [cytosol]
   Genes: BDLOJB_05062
   MetaNetX MNXR100434

131. Guanosine transport out via proton antiport (periplasm) (GSNt3pp)
   Guanosine [cytosol] + H+ [periplasm] → Guanosine [periplasm] + H+ [cytosol]
   Genes: BDLOJB_03890

132. Inosine transport in via proton symport (periplasm) (INSt2pp)
   H+ [periplasm] + Inosine [periplasm] → H+ [cytosol] + Inosine [cytosol]
   Genes: BDLOJB_05062
   Rhea 29963, 29964; MetaNetX MNXR100850

133. Inosine transport out via proton antiport (perisplasm) (INSt3pp)
   H+ [periplasm] + Inosine [cytosol] → H+ [cytosol] + Inosine [periplasm]
   Genes: BDLOJB_03890

134. Succinate transport via proton symport (2 H) (periplasm) (SUCCt2_2pp)
   2 H+ [periplasm] + Succinate [periplasm] → 2 H+ [cytosol] + Succinate [cytosol]
   Genes: BDLOJB_00706 or BDLOJB_03020
   Rhea 29303, 29304; MetaNetX MNXR104620

135. Succinate:D-tartrate antiporter (periplasm) (SUCTARTtpp)
   Succinate [cytosol] + D-tartrate [periplasm] ⇌ Succinate [periplasm] + D-tartrate [cytosol]
   Rhea 34763, 34764; MetaNetX MNXR104642